# O-Antigen repeat unit biosynthesis - Klebsiella pneumoniae PMK1
KEGG pathway kpx00542
Organism: Klebsiella pneumoniae PMK1 (Prokaryotes > Bacteria > Enterobacteria > Klebsiella)
The steps and any description are KEGG's general ones. This genome's genes are matched to them by orthology.
Class: Metabolism > Glycan biosynthesis and metabolism

O-antigen is a repetitive glycan polymer synthesized as the most variable part in the lipopolysaccharide (LPS) biosynthesis (map00541). Structural diversity of O-antigen repeat units results from genetic diversity as summarized here for completely sequenced Escherichia coli genomes, many of which are for pathogenic strains.

Genes:
  wecA (PMK1_01771): Undecaprenyl-phosphate alpha-N-acetylglucosaminyl 1-phosphate transferase [K02851; EC 2.7.8.33, 2.7.8.35]
